MetaCyc:S-adenosyl-L-methionine salvage II in Arabidopsis thaliana
Subsystem of Model Exported from COBRA Toolbox (emilpaulitz/PCM), a genome-scale metabolic model of Arabidopsis thaliana. It holds 3 reactions and 5 genes.

- H2O, water + Adenosylhomocysteine => Homocysteine + Adenosine in the chloroplast. S-adenosyl-L-homocysteine hydrolase (EC 3.13.2.1), encoded by Potri.001G320500 or Potri.017G059400. Evidence and GPR from Uniprot or BRENDA
- Homocysteine + 5-Methyltetrahydropteroyltri-L-glutamate => L-Methionine + Tetrahydropteroyltri-L-glutamate in the chloroplast. 5-Methyltetrahydropteroyltri-L-glutamate:L-homocysteine S-methyltransferase (EC 2.1.1.14), encoded by LOC102588440.
- H2O, water + Adenosine 5-triphosphate + L-Methionine => Orthophosphate + Diphosphate, Pyrophosphate + S-Adenosylmethionine in the chloroplast. ATP:L-methionine S-adenosyltransferase (EC 2.5.1.6), encoded by GRMZM2G120302_T02.CDS or GRMZM2G120302_T01.CDS. Evidence and GPR from Uniprot or BRENDA

Genes: LOC102588440, GRMZM2G120302_T02.CDS, GRMZM2G120302_T01.CDS, Potri.001G320500, Potri.017G059400